One subsystem of 17522 (SBRG/Pseudomonas_putida_GEMs), a genome-scale metabolic model of an organism or community that the file does not name: 3 reactions and 5 genes.
The model file names no subsystems; reactions are grouped by the subsystem or pathway that their identifiers have in BiGG, VMH, KEGG or MetaCyc, so a group may be only a fragment of its pathway.

reaction | equation | compartment | EC | gene rule | PMID
pyruvate carboxylase | ATP + Bicarbonate + Pyruvate -> ADP + H+ + Oxaloacetate + Phosphate | cytosol | 6.4.1.1 | PP_5347 and PP_5346 | -
Pyruvate dehydrogenase dihydrolipoamide dehydrogenase reversible | Dihydrolipoamide + NAD+ <-> H+ + Lipoamide + NADH | cytosol | 1.8.1.4 | PP_5366 or PP_4187 | -
oxoglutarate dehydrogenase lipoamide | 2-Oxoglutarate + H+ + Lipoamide -> CO2 + S Succinyldihydrolipoamide | cytosol | 1.2.4.2 | PP_4189 | -

Genes: PP_4189, PP_5347, PP_5346, PP_5366, PP_4187

Subsystem: TCA cycle